Calvin-Benson cycle, glycolysis in Arabidopsis thaliana
Subsystem of ArabidopsisCoreModel (emilpaulitz/PCM), a genome-scale metabolic model of Arabidopsis thaliana. It holds 27 reactions and 11 genes.

- ATP + (R)-3-phosphoglycerate → pmet_PGAK in the chloroplast. PGA kinase (arm), encoded by PGK1 [AT3G12780] or AT1G56190.
- pmet_PGAK [chloroplast] + 3.3307e-06 prot_Q9LD57 [cytosol] → ADP [chloroplast] + 3-Phospho-D-glyceroyl phosphate [chloroplast]. PGA kinase (No1), encoded by PGK1 [AT3G12780].
- ADP + 3-Phospho-D-glyceroyl phosphate → pmet_PGAK_h_REV in the chloroplast. PGA kinase (reversible) (arm), encoded by PGK1 [AT3G12780] or AT1G56190.
- 1.055e-07 prot_Q9LD57 [cytosol] + pmet_PGAK_h_REV [chloroplast] → ATP [chloroplast] + (R)-3-phosphoglycerate [chloroplast]. PGA kinase (reversible) (No1), encoded by PGK1 [AT3G12780].
- 1.055e-07 prot_P50318 [cytosol] + pmet_PGAK_h_REV [chloroplast] → ATP [chloroplast] + (R)-3-phosphoglycerate [chloroplast]. PGA kinase (reversible) (No2), encoded by AT1G56190.
- pmet_PGAK [chloroplast] + 3.3307e-06 prot_P50318 [cytosol] → ADP [chloroplast] + 3-Phospho-D-glyceroyl phosphate [chloroplast]. PGA kinase (No2), encoded by AT1G56190.
- D-Glyceraldehyde 3-phosphate → pmet_TPI in the chloroplast. TP isomerase (arm), encoded by TPI [AT3G55440] or TIM [AT2G21170].
- pmet_TPI [chloroplast] + 8.2378e-08 prot_P48491 [cytosol] → Dihydroxyacetone phosphate [chloroplast]. TP isomerase (No1), encoded by TPI [AT3G55440].
- D-Glyceraldehyde 3-phosphate + Dihydroxyacetone phosphate → pmet_FBPA in the chloroplast. FBP aldolase (arm), encoded by PDE345 [AT2G01140] or FBA5 [AT4G26530] or FBA8 [AT3G52930] or FBA2 [AT4G38970] or FBA4 [AT5G03690] or FBA1 [AT2G21330].
- pmet_FBPA [chloroplast] + 2.2046e-05 prot_Q9ZU52 [cytosol] → D-Fructose 1,6-bisphosphate [chloroplast]. FBP aldolase (No1), encoded by PDE345 [AT2G01140].
- H2O [chloroplast] + D-Fructose 1,6-bisphosphate [chloroplast] + 8.8889e-06 prot_P25851 [cytosol] → Orthophosphate [chloroplast] + D-Fructose 6-phosphate [chloroplast]. FBPase (No1), encoded by HCEF1 [AT3G54050].
- D-Fructose 1,6-bisphosphate → pmet_FBPA_h_REV in the chloroplast. FBP aldolase (reversible) (arm), encoded by PDE345 [AT2G01140] or FBA5 [AT4G26530] or FBA8 [AT3G52930] or FBA2 [AT4G38970] or FBA4 [AT5G03690] or FBA1 [AT2G21330].
- 4.3066e-06 prot_Q9ZU52 [cytosol] + pmet_FBPA_h_REV [chloroplast] → D-Glyceraldehyde 3-phosphate [chloroplast] + Dihydroxyacetone phosphate [chloroplast]. FBP aldolase (reversible) (No1), encoded by PDE345 [AT2G01140].
- Dihydroxyacetone phosphate → pmet_TPI_h_REV in the chloroplast. TP isomerase (reversible) (arm), encoded by TPI [AT3G55440] or TIM [AT2G21170].
- 1.0404e-06 prot_P48491 [cytosol] + pmet_TPI_h_REV [chloroplast] → D-Glyceraldehyde 3-phosphate [chloroplast]. TP isomerase (reversible) (No1), encoded by TPI [AT3G55440].
- 1.0404e-06 prot_Q9SKP6 [cytosol] + pmet_TPI_h_REV [chloroplast] → D-Glyceraldehyde 3-phosphate [chloroplast]. TP isomerase (reversible) (No2), encoded by TIM [AT2G21170].
- 4.3066e-06 prot_O65581 [cytosol] + pmet_FBPA_h_REV [chloroplast] → D-Glyceraldehyde 3-phosphate [chloroplast] + Dihydroxyacetone phosphate [chloroplast]. FBP aldolase (reversible) (No2), encoded by FBA5 [AT4G26530].
- 4.3066e-06 prot_Q9LF98 [cytosol] + pmet_FBPA_h_REV [chloroplast] → D-Glyceraldehyde 3-phosphate [chloroplast] + Dihydroxyacetone phosphate [chloroplast]. FBP aldolase (reversible) (No3), encoded by FBA8 [AT3G52930].
- 4.3066e-06 prot_Q944G9 [cytosol] + pmet_FBPA_h_REV [chloroplast] → D-Glyceraldehyde 3-phosphate [chloroplast] + Dihydroxyacetone phosphate [chloroplast]. FBP aldolase (reversible) (No4), encoded by FBA2 [AT4G38970].
- 4.3066e-06 prot_F4KGQ0 [cytosol] + pmet_FBPA_h_REV [chloroplast] → D-Glyceraldehyde 3-phosphate [chloroplast] + Dihydroxyacetone phosphate [chloroplast]. FBP aldolase (reversible) (No5), encoded by FBA4 [AT5G03690].
- 4.3066e-06 prot_Q9SJU4 [cytosol] + pmet_FBPA_h_REV [chloroplast] → D-Glyceraldehyde 3-phosphate [chloroplast] + Dihydroxyacetone phosphate [chloroplast]. FBP aldolase (reversible) (No6), encoded by FBA1 [AT2G21330].
- pmet_FBPA [chloroplast] + 2.2046e-05 prot_O65581 [cytosol] → D-Fructose 1,6-bisphosphate [chloroplast]. FBP aldolase (No2), encoded by FBA5 [AT4G26530].
- pmet_FBPA [chloroplast] + 2.2046e-05 prot_Q9LF98 [cytosol] → D-Fructose 1,6-bisphosphate [chloroplast]. FBP aldolase (No3), encoded by FBA8 [AT3G52930].
- pmet_FBPA [chloroplast] + 2.2046e-05 prot_Q944G9 [cytosol] → D-Fructose 1,6-bisphosphate [chloroplast]. FBP aldolase (No4), encoded by FBA2 [AT4G38970].
- pmet_FBPA [chloroplast] + 2.2046e-05 prot_F4KGQ0 [cytosol] → D-Fructose 1,6-bisphosphate [chloroplast]. FBP aldolase (No5), encoded by FBA4 [AT5G03690].
- pmet_FBPA [chloroplast] + 2.2046e-05 prot_Q9SJU4 [cytosol] → D-Fructose 1,6-bisphosphate [chloroplast]. FBP aldolase (No6), encoded by FBA1 [AT2G21330].
- pmet_TPI [chloroplast] + 8.2378e-08 prot_Q9SKP6 [cytosol] → Dihydroxyacetone phosphate [chloroplast]. TP isomerase (No2), encoded by TIM [AT2G21170].

Genes: PGK1, AT1G56190, TPI, TIM, PDE345, FBA5, FBA8, FBA2, FBA4, FBA1, HCEF1